Model specific in Yarrowia lipolytica CLIB122
Subsystem of blankName (JBiaggi/GECKO), a genome-scale metabolic model of Yarrowia lipolytica CLIB122. It holds 19 reactions.

reaction | equation | compartment | EC | gene rule | PMID
Non-growth associated maintenance (NGAM) | ATP → ADP + phosphate | cytoplasm | - | - | -
lipid pseudoreaction | 0.0124074 ergosterol [cytoplasm] + 5.85932e-05 ergosteryl palmitoleate [lipid particle] + 0.000178705 ergosteryl oleate [lipid particle] + 0.00115249 phosphatidyl-L-serine [endoplasmic reticulum membrane] + 0.0018468 fatty acid [lipid particle] + 0.00210929 1-phosphatidyl-1D-myo-inositol [endoplasmic reticulum membrane] + 0.000493345 cardiolipin [mitochondrial membrane] + 0.00591831 phosphatidylethanolamine [lipid particle] + 0.00834358 phosphatidylcholine [lipid particle] + 0.00199152 phosphatidate [lipid particle] → 0.398566 lipids [cytoplasm] | several | - | - | -
Acyl-CoAs pool | 0.1865 palmitoyl-CoA + 0.0359 stearoyl-CoA + 0.5736 linoleoyl-CoA + 0.1713 oleoyl-CoA + 0.0327 palmitoleoyl-CoA → acyl-CoA | endoplasmic reticulum membrane | - | - | -
Acyl-CoAs pool (reversible) | acyl-CoA → 0.1865 palmitoyl-CoA + 0.0359 stearoyl-CoA + 0.5736 linoleoyl-CoA + 0.1713 oleoyl-CoA + 0.0327 palmitoleoyl-CoA | endoplasmic reticulum membrane | - | - | -
Acyl-CoAs pool | 0.1865 palmitoyl-CoA + 0.0327 palmitoleoyl-CoA + 0.0359 stearoyl-CoA + 0.1713 oleoyl-CoA + 0.5736 linoleoyl-CoA → acyl-CoA | lipid particle | - | - | -
Acyl-CoAs pool (reversible) | acyl-CoA → 0.1865 palmitoyl-CoA + 0.0327 palmitoleoyl-CoA + 0.0359 stearoyl-CoA + 0.1713 oleoyl-CoA + 0.5736 linoleoyl-CoA | lipid particle | - | - | -
Acyl-CoAs pool | 0.0327 palmitoleoyl-CoA + 0.1713 oleoyl-CoA + 0.1865 palmitoyl-CoA + 0.0359 stearoyl-CoA + 0.5736 linoleoyl-CoA → acyl-CoA | mitochondrial membrane | - | - | -
Acyl-CoAs pool (reversible) | acyl-CoA → 0.0327 palmitoleoyl-CoA + 0.1713 oleoyl-CoA + 0.1865 palmitoyl-CoA + 0.0359 stearoyl-CoA + 0.5736 linoleoyl-CoA | mitochondrial membrane | - | - | -
Fatty acids pool | 0.1865 palmitate + 0.0327 palmitoleate + 0.0359 stearate + 0.1713 oleate + 0.5736 linoleate → fatty acid | endoplasmic reticulum membrane | - | - | -
Fatty acids pool (reversible) | fatty acid → 0.1865 palmitate + 0.0327 palmitoleate + 0.0359 stearate + 0.1713 oleate + 0.5736 linoleate | endoplasmic reticulum membrane | - | - | -
Fatty acids pool | 0.0327 palmitoleate + 0.1713 oleate + 0.1865 palmitate + 0.0359 stearate + 0.5736 linoleate → fatty acid | cell envelope | - | - | -
Fatty acids pool (reversible) | fatty acid → 0.0327 palmitoleate + 0.1713 oleate + 0.1865 palmitate + 0.0359 stearate + 0.5736 linoleate | cell envelope | - | - | -
Fatty acids pool | 0.1865 palmitate + 0.0327 palmitoleate + 0.0359 stearate + 0.1713 oleate + 0.5736 linoleate → fatty acid | lipid particle | - | - | -
Fatty acids pool (reversible) | fatty acid → 0.1865 palmitate + 0.0327 palmitoleate + 0.0359 stearate + 0.1713 oleate + 0.5736 linoleate | lipid particle | - | - | -
Fatty acids pool | 0.1865 palmitate + 0.0327 palmitoleate + 0.0359 stearate + 0.1713 oleate + 0.5736 linoleate → fatty acid | mitochondrion | - | - | -
Fatty acids pool (reversible) | fatty acid → 0.1865 palmitate + 0.0327 palmitoleate + 0.0359 stearate + 0.1713 oleate + 0.5736 linoleate | mitochondrion | - | - | -
Fatty acids pool | 0.1865 palmitate + 0.0359 stearate + 0.0327 palmitoleate + 0.1713 oleate + 0.5736 linoleate → fatty acid | mitochondrial membrane | - | - | -
Fatty acids pool (reversible) | fatty acid → 0.1865 palmitate + 0.0359 stearate + 0.0327 palmitoleate + 0.1713 oleate + 0.5736 linoleate | mitochondrial membrane | - | - | -
Boundary reactions, cytoplasm, leaves the system: biomass.